One subsystem of SRR9275562.asm1 (Gibbons-Lab/2021_microbiome_course_data), a genome-scale metabolic model of an organism or community that the file does not name: 102 reactions and 71 genes.
The model file names no subsystems; reactions are grouped by the subsystem or pathway that their identifiers have in BiGG, VMH, KEGG or MetaCyc, so a group may be only a fragment of its pathway.

- Chorismate + L-Glutamine → 4-amino-4-deoxychorismate + L-Glutamate in the cytosol. 4-amino-4-deoxychorismate synthase (EC 2.6.1.85), encoded by k141_28_228 or k141_50_61 or (k141_28_228 and k141_50_61). Rhea 11672, 11673; KEGG R01716; MetaNetX MNXR95440.
- 4-amino-4-deoxychorismate → 4-Aminobenzoate + H+ + Pyruvate in the cytosol. 4-aminobenzoate synthase (EC 4.1.3.38), encoded by k141_50_61. Rhea 16201, 16202; KEGG R05553; MetaNetX MNXR95436.
- 4-Aminobenzoate + 6-hydroxymethyl-dihydropterin pyrophosphate → Dihydropteroate + Diphosphate in the cytosol. Dihydropteroate synthase (EC 2.5.1.15), encoded by k141_18_78. Rhea 19949, 19950; KEGG R03067; MetaNetX MNXR140085.
- ATP + Dihydropteroate + L-Glutamate → ADP + 7,8-Dihydrofolate + H+ + Phosphate in the cytosol. Dihydrofolate synthase (EC 6.3.2.12, 6.3.2.17), encoded by k141_28_7. Rhea 23584, 23585; KEGG R02237; MetaNetX MNXR140043.
- 7,8-Dihydrofolate + H+ + Nicotinamide adenine dinucleotide phosphate - reduced ⇌ Nicotinamide adenine dinucleotide phosphate + 5,6,7,8-Tetrahydrofolate in the cytosol. Dihydrofolate reductase (EC 1.5.1.3), encoded by k141_18_78 or k141_18_97 or k141_18_98. Rhea 15009, 15010; KEGG R00939; MetaNetX MNXR97401.
- Glyceraldehyde 3-phosphate + H+ + Pyruvate → CO2 + 1-deoxy-D-xylulose 5-phosphate in the cytosol. 1-deoxy-D-xylulose 5-phosphate synthase (EC 2.2.1.7), encoded by k141_65_47. Rhea 12605, 12606; KEGG R05636; MetaNetX MNXR97831.
- 1-deoxy-D-xylulose 5-phosphate + H+ + Nicotinamide adenine dinucleotide phosphate - reduced → 2-C-methyl-D-erythritol 4-phosphate + Nicotinamide adenine dinucleotide phosphate in the cytosol. 1-deoxy-D-xylulose reductoisomerase (EC 1.1.1.267), encoded by k141_33_34. Rhea 13717, 13718; KEGG R05688; MetaNetX MNXR97830.
- 2-C-methyl-D-erythritol 4-phosphate + CTP + H+ → 4-(cytidine 5'-diphospho)-2-C-methyl-D-erythritol + Diphosphate in the cytosol. 2-C-methyl-D-erythritol 4-phosphate cytidylyltransferase (EC 2.7.7.60), encoded by k141_52_41. Rhea 13429, 13430; KEGG R05633; MetaNetX MNXR96807.
- 4-(cytidine 5'-diphospho)-2-C-methyl-D-erythritol + ATP → 2-phospho-4-(cytidine 5'-diphospho)-2-C-methyl-D-erythritol + ADP + H+ in the cytosol. 4-(cytidine 5'-diphospho)-2-C-methyl-D-erythritol kinase (EC 2.7.1.148), encoded by k141_22_10. Rhea 18437, 18438; KEGG R05634; MetaNetX MNXR96558.
- 2-phospho-4-(cytidine 5'-diphospho)-2-C-methyl-D-erythritol → 2-C-methyl-D-erythritol 2,4-cyclodiphosphate + CMP in the cytosol. 2-C-methyl-D-erythritol 2,4-cyclodiphosphate synthase (EC 4.6.1.12), encoded by k141_67_85. Rhea 23864, 23865; KEGG R05637; MetaNetX MNXR101424.
- 2-C-methyl-D-erythritol 2,4-cyclodiphosphate + Nicotinamide adenine dinucleotide - reduced → 1-hydroxy-2-methyl-2-(E)-butenyl 4-diphosphate + H2O + Nicotinamide adenine dinucleotide in the cytosol. 2C-methyl-D-erythritol 2,4 cyclodiphosphate dehydratase, encoded by k141_33_33. MetaNetX MNXR101448.
- 1-hydroxy-2-methyl-2-(E)-butenyl 4-diphosphate + H+ + Nicotinamide adenine dinucleotide - reduced → Dimethylallyl diphosphate + H2O + Nicotinamide adenine dinucleotide in the cytosol. 1-hydroxy-2-methyl-2-(E)-butenyl 4-diphosphate reductase (dmpp) (EC 1.17.1.2), encoded by k141_28_15 or k141_67_90. MetaNetX MNXR97524.
- Dimethylallyl diphosphate + Isopentenyl diphosphate → Geranyl diphosphate + Diphosphate in the cytosol. Dimethylallyltranstransferase (EC 2.5.1.1), encoded by k141_28_81. Rhea 22408, 22409; KEGG R01658; MetaNetX MNXR97512.
- Geranyl diphosphate + Isopentenyl diphosphate → Farnesyl diphosphate + Diphosphate in the cytosol. Geranyltranstransferase (EC 2.5.1.10), encoded by k141_28_81 or k141_33_30. Rhea 19361, 19362; KEGG R02003; MetaNetX MNXR99634.
- Farnesyl diphosphate + 5 Isopentenyl diphosphate → All-trans-Octaprenyl diphosphate + 5 Diphosphate in the cytosol. Octaprenyl pyrophosphate synthase (EC 2.5.1.90), encoded by k141_28_81. Rhea 27798, 27799; KEGG R09248; MetaNetX MNXR102153.
- 1,4-Dihydroxy-2-naphthoate + All-trans-Octaprenyl diphosphate → 2-Demethylmenaquinone 8 + CO2 + H+ + Diphosphate in the cytosol. 1,4-dihydroxy-2-naphthoate octaprenyltransferase, encoded by k141_18_109. MetaNetX MNXR97406.
- 1,4-Dihydroxy-2-naphthoate + H+ + All-trans-Octaprenyl diphosphate → 2-Demethylmenaquinol 8 + CO2 + Diphosphate in the cytosol. 1,4-dihydroxy-2-naphthoate octaprenyltransferase (EC 2.5.1.74), encoded by k141_18_109. Rhea 30099, 30100; MetaNetX MNXR97408.
- 4-Hydroxybenzoate + All-trans-Octaprenyl diphosphate → 3-Octaprenyl-4-hydroxybenzoate + Diphosphate in the cytosol. Hydroxybenzoate octaprenyltransferase (EC 2.5.1.39), no gene assigned. Rhea 27782, 27783; KEGG R05615; MetaNetX MNXR100566.
- 3-Octaprenyl-4-hydroxybenzoate + H+ → 2-Octaprenylphenol + CO2 in the cytosol. Octaprenyl-hydroxybenzoate decarboxylase (EC 4.1.1.98), no gene assigned. Rhea 27778, 27779; KEGG R04986; MetaNetX MNXR102201.
- 2-Octaprenylphenol + 0.5 O2 → 2-Octaprenyl-6-hydroxyphenol in the cytosol. 2-Octaprenylphenol hydroxylase, encoded by k141_42_118. MetaNetX MNXR102203.
- Farnesyl diphosphate + 8 Isopentenyl diphosphate + H+ → 8 Diphosphate + Undecaprenyl diphosphate in the cytosol. Undecaprenyl diphosphate synthase (EC 2.5.1.31), encoded by k141_33_30. MetaNetX MNXR105043.
- 1-hydroxy-2-methyl-2-(E)-butenyl 4-diphosphate + H+ + Nicotinamide adenine dinucleotide - reduced → H2O + Isopentenyl diphosphate + Nicotinamide adenine dinucleotide in the cytosol. 1-hydroxy-2-methyl-2-(E)-butenyl 4-diphosphate reductase (ipdp) (EC 1.17.1.2), encoded by k141_28_15 or k141_67_90. MetaNetX MNXR100874.
- ATP + L-Cysteine + 1-deoxy-D-xylulose 5-phosphate + L-Tyrosine → 4-Hydroxy-benzyl alcohol + 4-Methyl-5-(2-phosphoethyl)-thiazole + L-Alanine + AMP + CO2 + H2O + H+ + Diphosphate in the cytosol. Thiazole phosphate synthesis, encoded by k141_28_32 or k141_67_28 or k141_67_29 or (k141_28_32 and k141_67_28) or (k141_28_32 and k141_67_29) or (k141_67_28 and k141_67_29) or (k141_28_32 and k141_67_28 and k141_67_29). MetaNetX MNXR104858.
- 2-Methyl-4-amino-5-hydroxymethylpyrimidine diphosphate + 4-Methyl-5-(2-phosphoethyl)-thiazole + H+ → Diphosphate + Thiamin monophosphate in the cytosol. Thiamine-phosphate diphosphorylase (EC 2.5.1.3), encoded by k141_33_16 or k141_33_18. Rhea 22328, 22329; KEGG R03223; MetaNetX MNXR104908.
- ATP + Thiamin monophosphate → ADP + Thiamine diphosphate in the cytosol. Thiamine-phosphate kinase (EC 2.7.4.16), no gene assigned. Rhea 15913, 15914; KEGG R00617; MetaNetX MNXR104907.
- H2O + Thiamine diphosphate → H+ + Phosphate + Thiamin monophosphate in the cytosol. Thiamin pyrophosphatase (EC 3.6.1.-, 3.6.1.15), encoded by k141_38_36. Rhea 27998, 27999; KEGG R00615; MetaNetX MNXR104756.
- L-Alanine + Pyridoxal 5'-phosphate → Pyridoxamine 5'-phosphate + Pyruvate in the cytosol. Alanine transaminase, encoded by k141_67_50. Rhea 30023, 30024; MetaNetX MNXR95699.
- H2O + Pyridoxamine 5'-phosphate → Phosphate + Pyridoxamine in the cytosol. Hypothetical enyme (EC 3.1.3.74), no gene assigned. Rhea 25135, 25136; KEGG R02494; MetaNetX MNXR100763.
- ATP + Pyridoxamine → ADP + H+ + Pyridoxamine 5'-phosphate in the cytosol. Pyridoxamine kinase (EC 2.7.1.35), encoded by k141_67_155. Rhea 25104, 25105; KEGG R02493; MetaNetX MNXR103357.
- ATP + L-Glutamate + TRNA (Glu) → AMP + L-Glutamyl-tRNA(Glu) + Diphosphate in the cytosol. Glutamyl-tRNA synthetase (EC 6.1.1.17, 6.1.1.24), encoded by k141_45_3. KEGG R05578; MetaNetX MNXR100295.
- L-Glutamyl-tRNA(Glu) + H+ + Nicotinamide adenine dinucleotide phosphate - reduced → L-Glutamate 1-semialdehyde + Nicotinamide adenine dinucleotide phosphate + TRNA (Glu) in the cytosol. Glutamyl-tRNA reductase (EC 1.2.1.70), no gene assigned. KEGG R04109; MetaNetX MNXR100294.
- L-Glutamate 1-semialdehyde ⇌ 5-Amino-4-oxopentanoate in the cytosol. Glutamate-1-semialdehyde aminotransferase (EC 5.4.3.8), encoded by k141_50_32. Rhea 14265, 14266; KEGG R02272; MetaNetX MNXR99850.
- 2 5-Amino-4-oxopentanoate → 2 H2O + H+ + Porphobilinogen in the cytosol. Porphobilinogen synthase (EC 4.2.1.24), no gene assigned. Rhea 24064, 24065; KEGG R00036; MetaNetX MNXR103095.
- Glyceraldehyde 3-phosphate + L-Glutamine + D-Ribulose 5-phosphate ⇌ L-Glutamate + 3 H2O + H+ + Phosphate + Pyridoxal 5'-phosphate in the cytosol. Pyridoxal 5-phosphate synthase (EC 4.3.3.6), encoded by k141_65_60 or (k141_65_59 and k141_65_60). KEGG R07456; MetaNetX MNXR103369.
- D-Alanine + Pyridoxal 5'-phosphate → Pyridoxamine 5'-phosphate + Pyruvate in the cytosol. D-alanine transaminase, encoded by k141_67_50. Rhea 28562, 28563; KEGG R01147; MetaNetX MNXR95697.
- H2O + Pyridoxal 5'-phosphate → Phosphate + Pyridoxal in the cytosol. Pyridoxal 5-phosphate phosphatase (EC 3.1.3.74), encoded by k141_21_12. Rhea 20533, 20534; KEGG R00173; MetaNetX MNXR103368.
- 5-amino-1-(5-phospho-D-ribosyl)imidazole + H2O + Nicotinamide adenine dinucleotide → 4-Amino-2-methyl-5-phosphomethylpyrimidine + 2 Formate + 3 H+ + Nicotinamide adenine dinucleotide - reduced in the cytosol. 4-amino-2-methyl-5-phosphomethylpyrimidine synthetase, encoded by k141_33_16. MetaNetX MNXR142626.
- 4-Amino-2-methyl-5-phosphomethylpyrimidine + ATP → 2-Methyl-4-amino-5-hydroxymethylpyrimidine diphosphate + ADP in the cytosol. Phosphomethylpyrimidine kinase (EC 2.7.4.7), encoded by k141_33_18 or k141_67_155. MetaNetX MNXR143305.
- 5-Amino-6-(5'-phosphoribosylamino)uracil + H+ + Nicotinamide adenine dinucleotide phosphate - reduced → 5-Amino-6-(5'-phosphoribitylamino)uracil + Nicotinamide adenine dinucleotide phosphate in the cytosol. 5-amino-6-(5-phosphoribosylamino)uracil reductase (EC 1.1.1.193), encoded by k141_43_18. Rhea 17845, 17846; KEGG R03458; MetaNetX MNXR95898.
- 5-Amino-6-(5'-phosphoribitylamino)uracil + H2O → 4-(1-D-Ribitylamino)-5-aminouracil + Phosphate in the cytosol. Pyrimidine phosphatase (EC 3.1.3.-, 3.1.3.104), no gene assigned. Rhea 25197, 25198; KEGG R07280; MetaNetX MNXR96145.
- 4-(1-D-Ribitylamino)-5-aminouracil + 3,4-dihydroxy-2-butanone 4-phosphate → 6,7-Dimethyl-8-(1-D-ribityl)lumazine + 2 H2O + Phosphate in the cytosol. Riboflavin synthase (EC 2.5.1.78, 2.5.1.9), no gene assigned. KEGG R04457; MetaNetX MNXR97501.
- 2 6,7-Dimethyl-8-(1-D-ribityl)lumazine → 4-(1-D-Ribitylamino)-5-aminouracil + Riboflavin C17H20N4O6 in the cytosol. Riboflavin synthase (EC 2.5.1.9), no gene assigned. Rhea 20772, 20773; KEGG R00066; MetaNetX MNXR103430.
- ATP + Riboflavin C17H20N4O6 → ADP + FMN C17H19N4O9P + H+ in the cytosol. Riboflavin kinase (EC 2.7.1.26), encoded by k141_19_19. Rhea 14357, 14358; KEGG R00549; MetaNetX MNXR103429.
- ATP + FMN C17H19N4O9P + H+ → Flavin adenine dinucleotide oxidized + Diphosphate in the cytosol. FMN adenylyltransferase (EC 2.7.7.2), encoded by k141_19_19. Rhea 17237, 17238; KEGG R00161; MetaNetX MNXR95501.
- FMN C17H19N4O9P + H+ + Nicotinamide adenine dinucleotide - reduced → Reduced FMN + Nicotinamide adenine dinucleotide in the cytosol. FMN reductase (EC 1.5.1.-, 1.5.1.36, 1.5.1.39, 1.5.1.41, 1.5.1.42), no gene assigned. Rhea 21620, 21621; KEGG R05705; MetaNetX MNXR99607.
- L-Aspartate + Ubiquinone-8 → H+ + Iminoaspartate + Ubiquinol-8 in the cytosol. L-aspartate oxidase, encoded by k141_28_30. Rhea 28683, 28684; MetaNetX MNXR96091.
- Dihydroxyacetone phosphate + Iminoaspartate → 2 H2O + Phosphate + Quinolinate in the cytosol. Quinolinate synthase (EC 2.5.1.72), encoded by k141_28_29. Rhea 25888, 25889; KEGG R04292; MetaNetX MNXR103400.
- 2 H+ + 5-Phospho-alpha-D-ribose 1-diphosphate + Quinolinate → CO2 + Nicotinate D-ribonucleotide + Diphosphate in the cytosol. Nicotinate-nucleotide diphosphorylase (carboxylating) (EC 2.4.2.19), encoded by k141_28_31. Rhea 12733, 12734; KEGG R03348; MetaNetX MNXR101980.
- L-Aspartate + Menaquinone 8 → H+ + Iminoaspartate + Menaquinol 8 in the cytosol. L-aspartate oxidase, encoded by k141_28_30. Rhea 29191, 29192; MetaNetX MNXR96092.
- L-Aspartate + Fumarate → H+ + Iminoaspartate + Succinate in the cytosol. L-aspartate oxidase (EC 1.5.99), encoded by k141_28_30. Rhea 30043, 30044; MetaNetX MNXR96093.
- L-Aspartate + O2 → Hydrogen peroxide + H+ + Iminoaspartate in the cytosol. L-aspartate oxidase (EC 1.4.3.16), encoded by k141_28_30. Rhea 25876, 25877; KEGG R00481; MetaNetX MNXR96094.
- D-Ribulose 5-phosphate → 3,4-dihydroxy-2-butanone 4-phosphate + Formate in the cytosol. 3,4-Dihydroxy-2-butanone-4-phosphate synthase (EC 4.1.99.12), no gene assigned. KEGG R07281; MetaNetX MNXR97178.
- ATP + 1-deoxy-D-xylulose → ADP + 1-deoxy-D-xylulose 5-phosphate + H+ in the cytosol. 1-Deoxy-D-xylulose kinase (EC 2.7.1), encoded by k141_18_54. Rhea 27990, 27991; MetaNetX MNXR97832.
- D-Erythrose 4-phosphate + H2O + Nicotinamide adenine dinucleotide ⇌ 4-Phospho-D-erythronate + 2 H+ + Nicotinamide adenine dinucleotide - reduced in the cytosol. Erythrose 4-phosphate dehydrogenase (EC 1.2.1.72), encoded by k141_28_17. Rhea 12056, 12057; KEGG R01825; MetaNetX MNXR97842.
- 4-Phospho-D-erythronate + Nicotinamide adenine dinucleotide ⇌ H+ + Nicotinamide adenine dinucleotide - reduced + 2-Oxo-3-hydroxy-4-phosphobutanoate in the cytosol. Erythronate 4-phosphate (4per) dehydrogenase (EC 1.1.1.290), encoded by k141_66_37. Rhea 18829, 18830; KEGG R04210; MetaNetX MNXR102495.
- Fe2+ + Protoporphyrin → 2 H+ + Protoheme in the cytosol. Ferrochelatase (EC 4.99.1.1), no gene assigned. Rhea 22584, 22585; KEGG R00310; MetaNetX MNXR99471.
- Reduced ferredoxin + H+ + Nicotinamide adenine dinucleotide phosphate → Oxidized ferredoxin + Nicotinamide adenine dinucleotide phosphate - reduced in the cytosol. R01195, encoded by k141_13_12.
- ATP + GDP → AMP + H+ + Guanosine 3',5'-bis(diphosphate) in the cytosol. GDP diphosphokinase (EC 2.7.6.5), encoded by k141_28_60 or k141_28_94. Rhea 28098, 28099; MetaNetX MNXR100088.
- H2O + Guanosine 3',5'-bis(diphosphate) → GDP + Diphosphate in the cytosol. Guanosine-3',5'-bis(diphosphate) 3'-diphosphatase (EC 3.1.7.2), encoded by k141_28_60 or k141_28_94. Rhea 14253, 14254; KEGG R00336; MetaNetX MNXR103109.
- Oxidized glutathione + H+ + Nicotinamide adenine dinucleotide phosphate - reduced ⇌ 2 Reduced glutathione + Nicotinamide adenine dinucleotide phosphate in the cytosol. Glutathione oxidoreductase (EC 1.8.1.7), encoded by k141_19_26. Rhea 11740, 11741; KEGG R00115; MetaNetX MNXR100098.
- Reduced glutathione + H2O → Cys Gly + L-Glutamate in the periplasm. Glutathione hydralase (periplasmic) (EC 3.4.19.13), no gene assigned. Rhea 28807, 28808; KEGG R00494; MetaNetX MNXR100136.
- GTP + H2O → 2-Amino-4-hydroxy-6-(erythro-1,2,3-trihydroxypropyl)dihydropteridine triphosphate + Formate + H+ in the cytosol. GTP cyclohydrolase I (EC 3.5.4.16), encoded by k141_18_79. Rhea 17473, 17474; KEGG R00424; MetaNetX MNXR100453.
- 2-Amino-4-hydroxy-6-(erythro-1,2,3-trihydroxypropyl)dihydropteridine triphosphate + H2O → Dihydroneopterin monophosphate + H+ + Diphosphate in the cytosol. Dihydroneopterin triphosphate pyrophosphatase (EC 3.6.1.67), encoded by k141_13_4 or k141_14_1 or k141_42_100 or k141_65_70. Rhea 25302, 25303; KEGG R04638; MetaNetX MNXR97680.
- Dihydroneopterin monophosphate + H2O → Dihydroneopterin + Phosphate in the cytosol. Dihydroneopterin monophosphate dephosphorylase (EC 3.6.1.-), encoded by k141_14_1 or k141_42_100 or k141_65_70. Rhea 25306, 25307; KEGG R04621; MetaNetX MNXR126238.
- Dihydroneopterin ⇌ 6-hydroxymethyl dihydropterin + Glycolaldehyde in the cytosol. Dihydroneopterin aldolase reversible (EC 4.1.2.25), encoded by k141_18_77. Rhea 10540, 10541; KEGG R03504; MetaNetX MNXR125603.
- 6-hydroxymethyl dihydropterin + ATP → 6-hydroxymethyl-dihydropterin pyrophosphate + AMP + H+ in the cytosol. 6-hydroxymethyl-dihydropterin pyrophosphokinase (EC 2.7.6.3), encoded by k141_18_77. Rhea 11412, 11413; KEGG R03503; MetaNetX MNXR100694.
- ATP + GTP → AMP + Guanosine 3'-diphosphate 5'-triphosphate + H+ in the cytosol. GTP diphosphokinase (EC 2.7.6.5), encoded by k141_28_60 or k141_28_94. Rhea 22088, 22089; KEGG R00429; MetaNetX MNXR100457.
- Guanosine 3'-diphosphate 5'-triphosphate + H2O → GTP + Diphosphate in the cytosol. Guanosine 3'-diphosphate 5'-triphosphate 3'-diphosphatase (EC 3.1.7.2), encoded by k141_28_94. Rhea 33055, 33056; MetaNetX MNXR100094.
- Guanosine 3'-diphosphate 5'-triphosphate + H2O → H+ + Phosphate + Guanosine 3',5'-bis(diphosphate) in the cytosol. Guanosine-5'-triphosphate,3'-diphosphate diphosphatase (EC 3.6.1.11, 3.6.1.40), encoded by k141_18_20 or k141_67_63. Rhea 13073, 13074; KEGG R03409; MetaNetX MNXR100099.
- 4-Methyl-5-(2-hydroxyethyl)-thiazole + ATP → 4-Methyl-5-(2-phosphoethyl)-thiazole + ADP + H+ in the cytosol. Hydroxyethylthiazole kinase (EC 2.7.1.50), encoded by k141_33_15. Rhea 24212, 24213; KEGG R04448; MetaNetX MNXR100611.
- 4-Amino-5-hydroxymethyl-2-methylpyrimidine + ATP → 4-Amino-2-methyl-5-phosphomethylpyrimidine + ADP + H+ in the cytosol. Hydroxymethylpyrimidine kinase (ATP) (EC 2.7.1.49), encoded by k141_33_18. MetaNetX MNXR143164.
- Chorismate ⇌ Isochorismate in the cytosol. Isochorismate synthase (EC 5.4.4.2), no gene assigned. Rhea 18985, 18986; KEGG R01717; MetaNetX MNXR100784.
- Lipoyl-AMP → AMP + Lipoate (protein bound) in the cytosol. Lipoyl-adenylate protein ligase, encoded by k141_44_18. MetaNetX MNXR101080.
- ATP + L-Threonine → ADP + H+ + L-Threonine O-3-phosphate in the cytosol. L threonine kinase (EC 2.7.1.177), encoded by k141_33_150 or k141_50_62. Rhea 33707, 33708; KEGG R06531; MetaNetX MNXR101251.
- H2O + Nicotinamide adenine dinucleotide → AMP + 2 H+ + NMN in the cytosol. NAD diphosphatase (EC 3.6.1.22, 3.6.1.9), encoded by k141_33_77 or k141_44_23. Rhea 11800, 11801; KEGG R00103; MetaNetX MNXR101861.
- ATP + H+ + NMN → Nicotinamide adenine dinucleotide + Diphosphate in the cytosol. Nicotinamide-nucleotide adenylyltransferase (EC 2.7.7.1, 2.7.7.18), encoded by k141_67_53. Rhea 21360, 21361; KEGG R00137; MetaNetX MNXR95841.
- ATP + Nicotinamide adenine dinucleotide → ADP + H+ + Nicotinamide adenine dinucleotide phosphate in the cytosol. NAD kinase (EC 2.7.1.23), encoded by k141_67_41. Rhea 18629, 18630; KEGG R00104; MetaNetX MNXR101882.
- H2O + Nicotinamide adenine dinucleotide → ADPribose + H+ + Nicotinamide in the cytosol. NAD nucleosidase (EC 3.2.2.5, 3.2.2.6, 3.5.1.-), no gene assigned. Rhea 16301, 16302; KEGG R00102; MetaNetX MNXR101888.
- ATP + Deamino-NAD+ + Ammonium → AMP + H+ + Nicotinamide adenine dinucleotide + Diphosphate in the cytosol. NAD synthase (nh3) (EC 6.3.1.5, 6.3.5.1), encoded by k141_67_135. Rhea 21188, 21189; KEGG R00189; MetaNetX MNXR101897.
- ATP + H2O + Nicotinate + 5-Phospho-alpha-D-ribose 1-diphosphate → ADP + Nicotinate D-ribonucleotide + Phosphate + Diphosphate in the cytosol. Nicotinic acid mononucleotide pyrophosphorylase (EC 6.3.4.21), encoded by k141_52_1. Rhea 36163, 36164; KEGG R01724; MetaNetX MNXR101909.
- Dihydroxyacetone phosphate + L-Glutamine + D-Ribulose 5-phosphate → L-Glutamate + 3 H2O + H+ + Phosphate + Pyridoxal 5'-phosphate in the cytosol. PDBL_3, encoded by k141_65_59 and k141_65_60.
- Dihydroxyacetone phosphate + L-Glutamine + Alpha-D-Ribose 5-phosphate → L-Glutamate + 3 H2O + H+ + Phosphate + Pyridoxal 5'-phosphate in the cytosol. PDBL_4, encoded by k141_65_59 and k141_65_60.
- N-((R)-4-Phosphopantothenoyl)-L-cysteine + H+ → CO2 + Pantetheine 4'-phosphate in the cytosol. Phosphopantothenoylcysteine decarboxylase (EC 4.1.1.36), no gene assigned. Rhea 16793, 16794; KEGG R03269; MetaNetX MNXR103098.
- ATP + H+ + Pantetheine 4'-phosphate → Dephospho-CoA + Diphosphate in the cytosol. Pantetheine-phosphate adenylyltransferase (EC 2.7.7.3), encoded by k141_52_6. Rhea 19801, 19802; KEGG R03035; MetaNetX MNXR95892.
- ATP + Dephospho-CoA → ADP + Coenzyme A + H+ in the cytosol. Dephospho-CoA kinase (EC 2.7.1.24), encoded by k141_67_91. Rhea 18245, 18246; KEGG R00130; MetaNetX MNXR97762.
- 2-Succinyl-6-hydroxy-2,4-cyclohexadiene-1-carboxylate → H2O + O-Succinylbenzoate in the cytosol. O-succinylbenzoate-CoA synthase (EC 4.2.1.113), no gene assigned. Rhea 10196, 10197; KEGG R04031; MetaNetX MNXR108605.
- ATP + Coenzyme A + O-Succinylbenzoate → AMP + Diphosphate + O-Succinylbenzoyl-CoA in the cytosol. O-succinylbenzoate-CoA ligase (EC 6.2.1.26), encoded by k141_20_23. Rhea 17009, 17010; KEGG R04030; MetaNetX MNXR104612.
- O-Succinylbenzoyl-CoA → Coenzyme A + 1,4-Dihydroxy-2-naphthoate in the cytosol. Naphthoate synthase (EC 4.1.3.36), no gene assigned. Rhea 15525, 15526; KEGG R04150; MetaNetX MNXR102012.
- S-Adenosyl-L-methionine + Nicotinamide adenine dinucleotide phosphate - reduced + L-Tyrosine → P-Cresol + 5'-Deoxyadenosine + Dehydroglycine + H+ + L-Methionine + Nicotinamide adenine dinucleotide phosphate in the cytosol. Tyrosine lyase (EC 4.1.99.19), encoded by k141_67_28. Rhea 26361, 26362; MetaNetX MNXR104993.
- 5'-Deoxyadenosine + H2O → 5'-deoxyribose + Adenine in the cytosol. 5'-deoxyadenosine nuclosidase, encoded by k141_52_35. Rhea 29859, 29860; MetaNetX MNXR95069.
- Hydroxymethylbilane → H2O + Uroporphyrinogen III in the cytosol. Uroporphyrinogen-III synthase (EC 4.2.1.75), no gene assigned. Rhea 18965, 18966; KEGG R03165; MetaNetX MNXR105139.
- 4 H+ + Uroporphyrinogen III → 4 CO2 + Coproporphyrinogen III in the cytosol. Uroporphyrinogen decarboxylase (uroporphyrinogen III) (EC 4.1.1.37), no gene assigned. Rhea 19865, 19866; KEGG R03197; MetaNetX MNXR105140.
- Coproporphyrinogen III + 2 H+ + O2 → 2 CO2 + 2 H2O + Protoporphyrinogen IX in the cytosol. Coproporphyrinogen oxidase (O2 required) (EC 1.3.3.3), encoded by k141_20_34. Rhea 18257, 18258; KEGG R03220; MetaNetX MNXR96880.
- 2 S-Adenosyl-L-methionine + Coproporphyrinogen III → 2 CO2 + 2 5'-Deoxyadenosine + 2 L-Methionine + Protoporphyrinogen IX in the cytosol. Oxygen Independent coproporphyrinogen-III oxidase (EC 1.3.98.3, 1.3.99.22), encoded by k141_20_34. Rhea 15425, 15426; KEGG R06895; MetaNetX MNXR96881.
- 3-Methyl-2-oxobutanoate + H2O + 5,10-Methylenetetrahydrofolate → 2-Dehydropantoate + 5,6,7,8-Tetrahydrofolate in the cytosol. 3-methyl-2-oxobutanoate hydroxymethyltransferase (EC 2.1.2.11), no gene assigned. Rhea 11824, 11825; KEGG R01226; MetaNetX MNXR101702.
- 2-Dehydropantoate + H+ + Nicotinamide adenine dinucleotide phosphate - reduced → Nicotinamide adenine dinucleotide phosphate + (R)-Pantoate in the cytosol. 2-dehydropantoate 2-reductase (EC 1.1.1.169), encoded by k141_45_62 or k141_45_63. Rhea 16233, 16234; KEGG R02472; MetaNetX MNXR97779.
- Beta-Alanine + ATP + (R)-Pantoate → AMP + H+ + (R)-Pantothenate + Diphosphate in the cytosol. Pantothenate synthase (EC 6.3.2.1), encoded by k141_28_278. Rhea 10912, 10913; KEGG R02473; MetaNetX MNXR102345.
- ATP + (R)-Pantothenate → D-4'-Phosphopantothenate + ADP + H+ in the cytosol. Pantothenate kinase (EC 2.7.1.33), encoded by k141_65_79. Rhea 16373, 16374; KEGG R03018; MetaNetX MNXR103050.
- 4-Hydroxy-L-threonine + ATP → ADP + H+ + O-Phospho-4-hydroxy-L-threonine in the cytosol. 4-Hydroxy-L-threonine kinase (EC 2.7.1), no gene assigned. Rhea 28787, 28788; MetaNetX MNXR95023.
- H2O + O-Phospho-4-hydroxy-L-threonine → 4-Hydroxy-L-threonine + Phosphate in the cytosol. 4-Hydroxy-L-threonine synthase (EC 4.2.3.1), encoded by k141_67_49. Rhea 30659, 30660; KEGG R05086; MetaNetX MNXR95024.
- H2O + Pyridoxine 5'-phosphate → Phosphate + Pyridoxine in the cytosol. Pyridoxine 5-phosphate phosphatase (EC 3.1.3.74), encoded by k141_21_12. Rhea 25112, 25113; KEGG R01911; MetaNetX MNXR102440.
- ATP + Pyridoxine → ADP + H+ + Pyridoxine 5'-phosphate in the cytosol. Pyridoxine kinase (EC 2.7.1.35), encoded by k141_67_155. Rhea 25108, 25109; KEGG R01909; MetaNetX MNXR103362.

Subsystem: Cofactor and Prosthetic Group Biosynthesis